Inositol phosphate metabolism in Caenorhabditis elegans
Subsystem of mergedModel (LewisLabUCSD/celegans_reconciliation), a genome-scale metabolic model of Caenorhabditis elegans. It holds 24 reactions and 31 genes.

- CDP diacylglycerol + myo-Inositol <-> H+ + CMP + Phosphatidylinositol in the cytosol. CDP-diacylglycerol:myo-inositol 3-phosphatidyltransferase, encoded by pisy-1. GENE_LIST: pisy-1
Equation: [c] : cdpdag + inost = cmp + h + pail
- ATP + Phosphatidylinositol -> ADP + H+ + 1-phosphatidyl-1D-myo-inositol 4-phosphate in the cytosol. ATP:1-Phosphatidyl-1D-myo-inositol 4-phosphotransferase, encoded by (C56A3.8 or ZC8.6) or (pifk-1A or pifk-1B). GENE_LIST: ZC8.6; C56A3.8; pifk-1; Y75B8A.24
Equation: [c] : atp + pail = adp + h + pail4p
- ATP + 1-phosphatidyl-1D-myo-inositol 4-phosphate -> ADP + H+ + 1-phosphatidyl-1D-myo-inositol 3,4-bisphosphate in the cytosol. ATP:1-phosphatidyl-1D-myo-inositol-4-phosphate 3-phosphotransferase, encoded by piki-1 or aap-1. GENE_LIST: aap-1; piki-1
Equation: [c] : atp + pail4p = adp + h + pail34p
- H2O + 1-phosphatidyl-1D-myo-inositol 3,4-bisphosphate -> Phosphate + 1-phosphatidyl-1D-myo-inositol 3-phosphate in the cytosol. 1-phosphatidyl-1D-myo-inositol-3,4-bisphosphate 4-phosphohydrolase, encoded by inpp-4B. GENE_LIST: R01H10.7
Equation: [c] : pail34p + h2o = pail3p + pi
- 1-phosphatidyl-1D-myo-inositol 3-phosphate -> in the cytosol. 1-Phosphatidyl-1D-myo-inositol 3-phosphate demand, encoded by NA. GENE_LIST:
Equation: pail3p[c] =
- 1-phosphatidyl-1D-myo-inositol 3,4-bisphosphate -> in the cytosol. 1-Phosphatidyl-1D-myo-inositol 3,4-bisphosphate demand, encoded by NA. GENE_LIST:
Equation: pail34p[c] =
- ATP + 1-phosphatidyl-1D-myo-inositol 4-phosphate -> ADP + H+ + 1- phosphatidyl-1D-myo-inositol 4,5-bisphosphate in the cytosol. ATP:1-phosphatidyl-1D-myo-inositol-4-phosphate 5-phosphotransferase, encoded by ppk-1 or ppk-3. GENE_LIST: ppk-1; ppk-3
Equation: [c] : atp + pail4p = adp + h + pail45p
- H2O + 1- phosphatidyl-1D-myo-inositol 4,5-bisphosphate -> Phosphate + 1-phosphatidyl-1D-myo-inositol 4-phosphate in the cytosol. Phosphatidyl-myo-inositol-4,5-bisphosphate 4-phosphohydrolase, encoded by inpp-1 or ocrl-1 or unc-26. GENE_LIST: ocrl-1; T25B9.10; unc-26
Equation: [c] : h2o + pail45p = pail4p + pi
- ATP + 1- phosphatidyl-1D-myo-inositol 4,5-bisphosphate -> ADP + H+ + 1-phosphatidyl-1D-myo-inositol 3,4,5-trisphosphate in the cytosol. ATP:1-phosphatidyl-1D-myo-inositol-4,5-bisphosphate 3-phosphotransferase, encoded by age-1 or aap-1. GENE_LIST: aap-1; age-1
Equation: [c] : atp + pail45p = adp + h + pail345p
- H2O + 1-phosphatidyl-1D-myo-inositol 3,4,5-trisphosphate -> Phosphate + 1- phosphatidyl-1D-myo-inositol 4,5-bisphosphate in the cytosol. phosphatidylinositol-3,4,5-trisphosphate 3-phosphatase, encoded by daf-18. GENE_LIST: daf-18
Equation: [c] : h2o + pail345p = pail45p + pi
- H2O + 1- phosphatidyl-1D-myo-inositol 4,5-bisphosphate -> H+ + diacylglycerol (phospholipids) + 1D-myo-Inositol 1,4,5-trisphosphate in the cytosol. 1-Phosphatidyl-1D-myo-inositol-4,5-bisphosphate inositoltrisphosphohydrolase, encoded by plc-1 or plc-2 or plc-3 or plc-4 or egl-8. GENE_LIST: plc-4; plc-1; plc-3; egl-8; plc-2
Equation: [c] : h2o + pail45p = dag_pl + h + mi145p
- H2O + 1D-myo-Inositol 1,4,5-trisphosphate -> Phosphate + 1D-myo-Inositol 1,4-bisphosphate in the cytosol. D-myo-Inositol-1,4,5-trisphosphate 5-phosphohydrolase, encoded by C01B10.3 or ipp-5. GENE_LIST: C01B10.3; ipp-5
Equation: [c] : h2o + mi145p = mi14p + pi
- H2O + 1D-myo-Inositol 1,4-bisphosphate -> Phosphate + 1D-myo-Inositol 4-phosphate in the cytosol. inositol-1,4-bisphosphate 1-phosphatase, encoded by ND. GENE_LIST:
Equation: [c] : h2o + mi14p = mi4p-D + pi
- H2O + 1D-myo-Inositol 4-phosphate -> Phosphate + myo-Inositol in the cytosol. 1D-myo-Inositol 4-phosphate phosphohydrolase, encoded by ttx-7 or gpap-1. GENE_LIST: ttx-7; Y6B3B.5
Equation: [c] : h2o + mi4p-D = inost + pi
- 2 ATP + 1D-myo-Inositol 1,4,5-trisphosphate <-> 2 ADP + 2 H+ + 1D-myo-Inositol 1,3,4,5,6-pentakisphosphate in the cytosol. ATP:1D-myo-inositol-1,4,5-trisphosphate 3,6-phosphotransferase, encoded by ipmk-1. GENE_LIST: ZK795.1
Equation: [c] : (2.0) atp + mi145p = (2.0) adp + mi13456p + (2) h
- 1D-myo-Inositol 1,3,4,5,6-pentakisphosphate -> in the cytosol. Inositol 1,3,4,5,6-pentakisphosphate demand., encoded by NA. GENE_LIST:
Equation: mi13456p[c] =
- ATP + 1D-myo-Inositol 1,4,5-trisphosphate <-> ADP + H+ + 1D-myo-Inositol 1,3,4,5-tetrakisphosphate in the cytosol. ATP:1D-myo-inositol-1,4,5-trisphosphate 3-phosphotransferase, encoded by lfe-2. GENE_LIST: lfe-2
Equation: [c] : atp + mi145p = adp + mi1345p + h
- H2O + 1D-myo-Inositol 1,3,4,5-tetrakisphosphate -> Phosphate + 1D-myo-Inositol 1,3,4-trisphosphate in the cytosol. D-myo-Inositol 1,3,4,5-tetrakisphosphate 5-phosphohydrolase, encoded by C01B10.3 or ipp-5. GENE_LIST: C01B10.3; ipp-5
Equation: [c] : mi1345p + h2o = mi134p + pi
- 1D-myo-Inositol 1,3,4-trisphosphate -> in the cytosol. Inositol 1,3,4-trisphosphate demand, encoded by NA. GENE_LIST:
Equation: mi134p[c] =
- H2O + 1- phosphatidyl-1D-myo-inositol 4,5-bisphosphate -> Phosphate + 1-phosphatidyl-1D-myo-inositol 5-phosphate in the cytosol. 1-phosphatidyl-1D-myo-inositol-4,5-bisphosphate 4-phosphohydrolase, encoded by pipp-4P. GENE_LIST: Y71H2AM.2
Equation: [c] : pail45p + h2o = pail5p + pi
- ATP + 1-phosphatidyl-1D-myo-inositol 5-phosphate -> ADP + H+ + 1- phosphatidyl-1D-myo-inositol 4,5-bisphosphate in the cytosol. ATP:1-phosphatidyl-1D-myo-inositol-5-phosphate 4-phosphotransferase, encoded by ppk-2. GENE_LIST: ppk-2
Equation: [c] : atp + pail5p = adp + h + pail45p
- ATP + Phosphatidylinositol -> ADP + H+ + 1-phosphatidyl-1D-myo-inositol 3-phosphate in the cytosol. ATP:1-phosphatidyl-1D-myo-inositol 3-phosphotransferase, encoded by vps-34 or aap-1. GENE_LIST: aap-1; vps-34
Equation: [c] : atp + pail = adp + h + pail3p
- H2O + Phosphatidylinositol -> H+ + diacylglycerol (phospholipids) + 1D-myo-Inositol 1-phosphate in the cytosol. phosphatidylinositol phospholipase C, encoded by plc-1 or plc-2 or plc-3 or plc-4 or egl-8. GENE_LIST: plc-4; plc-1; plc-3; egl-8; plc-2
Equation: [c] : h2o + pail = dag_pl + h + mi1p-D
- H2O + 1D-myo-Inositol 1-phosphate -> Phosphate + myo-Inositol in the cytosol. 1D-myo-Inositol 1-phosphate phosphohydrolase, encoded by ttx-7 or gpap-1. GENE_LIST: ttx-7; Y6B3B.5
Equation: [c] : h2o + mi1p-D = inost + pi